beta-Alanine metabolism in Corynebacterium atypicum
Subsystem of 191610.3 (emmamglass/ProbioticsAndWomensHealth), a genome-scale metabolic model of Corynebacterium atypicum. It holds 4 reactions and 5 genes.
The model file names no subsystems; reactions are grouped by the subsystem or pathway that their identifiers have in BiGG, VMH, KEGG or MetaCyc, so a group may be only a fragment of its pathway.
The model names genes by KEGG entries, such as cax:CATYP_10250. These are probably homologs, not this organism's own genes.

1. L-Aspartate 1-Carboxy-Lyase (Beta-Alanine-Forming), EC 4.1.1.11, 4.1.1.15
   L-Aspartate + H+ => beta-Alanine + CO2  (cytosol)
   Genes: cax:CATYP_10250

2. Pantoate:Beta-Alanine Ligase (Amp-Forming), EC 6.3.2.1
   beta-Alanine + Pantoate + ATP => PAN + PPi + AMP + 2 H+  (cytosol)
   Genes: cax:CATYP_07955 or cax:CATYP_09080

3. 3-Aminopropanoate:2-oxoglutarate aminotransferase, EC 2.6.1.19, 2.6.1.55
   2-Oxoglutarate + beta-Alanine <=> L-Glutamate + 3-Oxopropanoate  (cytosol)
   Genes: cax:CATYP_07025

4. 3-Hydroxypropionyl-CoA hydro-lyase, EC 4.2.1.116, 4.2.1.17
   3-Hydroxypropanoyl-CoA <=> H2O + Acrylyl-CoA  (cytosol)
   Genes: dex:HWD60_13890